1440772.3 (emmamglass/PATHGENN): genome-scale metabolic model of Streptococcus pyogenes STAB901
File 1440772.3.sbml in the GitHub repository emmamglass/PATHGENN.

The model has 872 reactions, 949 metabolites and 615 genes. Metabolites by compartment: cytosol 902, extracellular 47.
The model file names no subsystems; reactions are grouped by the subsystem or pathway that their identifiers have in BiGG, VMH, KEGG or MetaCyc, so a group may be only a fragment of its pathway.

Subsystems (reactions, genes):
- Reactions with no subsystem: 86, 76
- Purine metabolism: 75, 77
- Pyrimidine metabolism: 63, 52
- Exchange and demand reactions: 48, 0
- Transport: 41, 0
- Fatty acid biosynthesis: 37, 15
- Glycolysis / Gluconeogenesis: 26, 31
- Metabolism of xenobiotics by cytochrome P450: 20, 4
- Cysteine and methionine metabolism: 17, 21
- Galactose metabolism: 16, 31
- Pentose phosphate pathway: 16, 21
- Arginine and proline metabolism: 15, 15
- Phenylalanine, tyrosine and tryptophan biosynthesis: 14, 21
- One carbon pool by folate: 14, 11
- Nicotinate and nicotinamide metabolism: 13, 17
- Alanine, aspartate and glutamate metabolism: 12, 18
- Amino sugar and nucleotide sugar metabolism: 12, 13
- Starch and sucrose metabolism: 12, 13
- Terpenoid backbone biosynthesis: 12, 12
- Folate biosynthesis: 11, 10
- Glycerophospholipid metabolism: 11, 10
- Pyruvate metabolism: 10, 21
- Phenylalanine metabolism: 10, 13
- Valine, leucine and isoleucine degradation: 10, 3
- Pantothenate and CoA biosynthesis: 9, 8
- Drug metabolism - other enzymes: 9, 12
- Fructose and mannose metabolism: 9, 17
- Fatty acid elongation: 9, 6
- Methane metabolism: 8, 8
- Ubiquinone and other terpenoid-quinone biosynthesis: 8, 3
- Peptidoglycan biosynthesis: 7, 9
- Streptomycin biosynthesis: 7, 11
- Lysine biosynthesis: 7, 11
- Chloroalkane and chloroalkene degradation: 7, 5
- Butanoate metabolism: 6, 7
- Glycine, serine and threonine metabolism: 6, 9
- Aminobenzoate degradation: 5, 11
- Porphyrin and chlorophyll metabolism: 5, 9
- Pentose and glucuronate interconversions: 5, 7
- Selenocompound metabolism: 5, 15
- Glycerolipid metabolism: 5, 8
- Propanoate metabolism: 5, 10
- Chlorocyclohexane and chlorobenzene degradation: 5, 3
- Tyrosine metabolism: 5, 3
- Histidine metabolism: 5, 7
- Limonene and pinene degradation: 5, 3
- Vitamin B6 metabolism: 5, 3
- Riboflavin metabolism: 4, 8
- Inositol phosphate metabolism: 4, 3
- Drug metabolism - cytochrome P450: 4, 4
- Sulfur metabolism: 4, 5
- Glutathione metabolism: 4, 4
- Nitrogen metabolism: 3, 8
- Glyoxylate and dicarboxylate metabolism: 3, 4
- D-Glutamine and D-glutamate metabolism: 3, 4
- Thiamine metabolism: 3, 4
- Synthesis and degradation of ketone bodies: 3, 3
- Fatty Acid Degradation: 3, 8
- Nitrotoluene degradation: 3, 2
- Sphingolipid metabolism: 3, 3
- D-Alanine metabolism: 3, 5
- Lysine degradation: 2, 6
- Styrene degradation: 2, 5
- Tryptophan metabolism: 2, 4
- Ascorbate and aldarate metabolism: 2, 11
- Taurine and hypotaurine metabolism: 2, 3
- Xylene degradation: 2, 2
- Benzoate degradation: 2, 2
- Lipoic acid metabolism: 2, 3
- Naphthalene degradation: 2, 3
- Aminoacyl-tRNA biosynthesis: 2, 3
- Phenylpropanoid biosynthesis: 2, 2
- Carbon fixation in photosynthetic organisms: 2, 3
- Arachidonic acid metabolism: 2, 1
- Cyanoamino acid metabolism: 2, 1
- Biotin metabolism: 2, 1
- capsaicin biosynthesis: 2, 0
- pyoverdine I biosynthesis: 2, 0
- citrate lyase activation: 1, 3
- Biosynthesis of unsaturated fatty acids: 1, 3
- pyruvate fermentation to acetate and lactate I: 1, 4
- Retinol metabolism: 1, 3
- glycerol degradation V: 1, 3
- Citrate cycle (TCA cycle): 1, 2
- N-Glycan biosynthesis: 1, 5
- cyanate degradation: 1, 1
- Caprolactam degradation: 1, 2
- Biosynthesis of vancomycin group antibiotics: 1, 1
- superpathway of cytosolic glycolysis (plants), pyruvate dehydrogenase and TCA cycle: 1, 1
- Steroid hormone biosynthesis: 1, 1
- trehalose degradation I (low osmolarity): 1, 1
- beta-Alanine metabolism: 1, 1
- unsaturated, even numbered fatty acid beta-oxidation: 1, 1
- Lipopolysaccharide biosynthesis: 1, 1
- enterobacterial common antigen biosynthesis: 1, 1
- superpathway of seleno-compound metabolism: 1, 1
- lactose degradation II: 1, 1
- Glycosphingolipid biosynthesis - ganglio series: 1, 2
- Biosynthesis of ansamycins: 1, 2
- Valine, leucine and isoleucine biosynthesis: 1, 1
- molybdenum cofactor biosynthesis: 1, 2
- Bisphenol degradation: 1, 0
- nitrate reduction I (denitrification): 1, 0
- nitrate reduction V (assimilatory): 1, 0
- poly(ribitol phosphate) wall teichoic acid biosynthesis I (B. subtilis): 1, 0
- Tropane, piperidine and pyridine alkaloid biosynthesis: 1, 0
- iron reduction and absorption: 1, 0
- 2-amino-3-carboxymuconate semialdehyde degradation to glutaryl-CoA: 1, 0
- L-methionine biosynthesis IV (archaea): 1, 0
- 4-aminophenol degradation: 1, 0
- toluene degradation IV (aerobic) (via catechol): 1, 0
- assimilatory sulfate reduction II: 1, 0
- orthanilate degradation: 1, 0
- rubber biosynthesis: 1, 0
- superpathway of branched chain amino acid biosynthesis: 1, 0
- L-lysine biosynthesis I: 1, 0
- suberin monomers biosynthesis: 1, 0
- L-lysine degradation XI (mammalian): 1, 0
- hydrogen production I: 1, 0
- nitrogen fixation II (flavodoxin): 1, 0
- nitrite-dependent anaerobic methane oxidation: 1, 0

Biomass reaction Biomass Reaction: 0.4 Protein biosynthesis + 0.15 RNA transcription + 0.05 DNA replication + 0.05 Lipid + 0.2 Cell Wall polymer + 0.2 Cofactor Pool + 20 H2O + 20 ATP => Biomass + 20 ADP + 20 Phosphate